Lysine degradation in an organism or community that the file does not name
Subsystem of MM130.1 (migp11/consistency-analysis), a genome-scale metabolic model of an organism or community that the file does not name. It holds 14 reactions and 1 gene.

reaction | equation | compartment | EC | gene rule | PMID
rxn00511: N6-(L-1,3-Dicarboxypropyl)-L-lysine:NADP+ oxidoreductase | NADP + Saccharopine + H2O <-> 2-Oxoglutarate + L-Lysine + H+ + NADPH | cytosol | 1.5.1.8 | GENE | -
rxn01631: 5-Aminopentanoate:2-oxoglutarate aminotransferase | 5-Aminopentanoate + 2-Oxoglutarate -> DL-Glutaminic acid + 5-Oxopentanoate | cytosol | 2.6.1.48 | GENE | -
rxn01729: glutarate-semialdehyde:NAD+ oxidoreductase | NAD + 5-Oxopentanoate + H2O -> NADH + Glutarate + 2 H+ | cytosol | 1.2.1.20 | GENE | -
rxn00312: L-Lysine:oxygen 2-oxidoreductase (decarboxylating) | O2 + L-Lysine -> 5-Aminopentanamide + H2O + CO2 | cytosol | 1.13.12.2 | GENE | -
rxn01630: 5-Aminopentanamide amidohydrolase | 5-Aminopentanamide + H2O -> 5-Aminopentanoate + NH3 | cytosol | 3.5.1.30 | GENE | -
rxn00321: L-Lysine 2,3-aminomutase | L-Lysine -> L-beta-Lysine | cytosol | 5.4.3.2 | GENE | -
rxn02344: (3S)-3,6-Diaminohexanoate 5,6-aminomutase | L-beta-Lysine -> (3S,5S)-3,5-Diaminocaproate | cytosol | 5.4.3.3 | GENE | -
rxn00322: L-Lysine carboxy-lyase | H+ + L-Lysine -> CO2 + Cadaverine | cytosol | 4.1.1.18 | GENE | -
rxn10148: Lysine/Cadaverine antiporter | Cadaverine [cytosol] + H+ [extracellular] + L-Lysine [extracellular] -> Cadaverine [extracellular] + L-Lysine [cytosol] + H+ [cytosol] | several | - | GENE | -
rxn01578: L-Pipecolate:NAD+ 2-oxidoreductase | NADH + delta1-Piperideine-2-carboxylate + H+ -> NAD + L-Pipecolate | cytosol | 1.5.1.1 | GENE | -
rxn01580: L-Pipecolate:oxygen 1,6-oxidoreductase | O2 + L-Pipecolate -> H2O2 + delta1-Piperideine-6-L-carboxylate | cytosol | 1.5.3.7 | GENE | -
new_rxn00022: lysine degradation (sponteonus step) | H2O + H+ + delta1-Piperideine-6-L-carboxylate -> 2-Aminoadipate 6-semialdehyde | cytosol | - | GENE | -
rxn01579: L-Pipecolate:NADP+ 2-oxidoreductase | NADPH + delta1-Piperideine-2-carboxylate + H+ -> NADP + L-Pipecolate | cytosol | 1.5.1.1 | GENE | -
rxn01662: N6-(L-1,3-Dicarboxypropyl)-L-lysine:NAD+ oxidoreductase | H2O + NAD + Saccharopine -> NADH + DL-Glutaminic acid + 2-Aminoadipate 6-semialdehyde + H+ | cytosol | 1.5.1.9 | GENE | -